# Homologous recombination - Methylomonas sp. EFPC1
KEGG pathway meep03440
Organism: Methylomonas sp. EFPC1 (Prokaryotes > Bacteria > other Gammaproteobacteria > Methylomonas)
The steps and any description are KEGG's general ones. This genome's genes are matched to them by orthology.
Only part of this genome's gene assignments is listed here.
Class: Genetic Information Processing > Replication and repair

[Genes]
  pnp (JWZ98_07485): polyribonucleotide nucleotidyltransferase [K00962; EC 2.7.7.8]
  ruvC (JWZ98_18040): crossover junction endodeoxyribonuclease RuvC [K01159; EC 3.1.21.10]
  dnaB (JWZ98_19015): replicative DNA helicase [K02314; EC 5.6.2.3]
  polA (JWZ98_21430): DNA polymerase I [K02335; EC 2.7.7.7]
  dnaE (JWZ98_14340): DNA polymerase III subunit alpha [K02337; EC 2.7.7.7]
  JWZ98_03525: 3'-5' exoribonuclease [K02342; EC 2.7.7.7]
  dnaX (JWZ98_19475): DNA polymerase III subunit gamma/tau [K02343; EC 2.7.7.7]
  JWZ98_17125: chromosome segregation protein SMC [K03546]
  ruvB (JWZ98_18030): holliday junction DNA helicase RuvB [K03551; EC 5.6.2.4]
  recA (JWZ98_06785): recombination protein RecA [K03553]
  recD (JWZ98_12315): exodeoxyribonuclease V alpha subunit [K03581; EC 3.1.11.5]
  recB (JWZ98_12320): exodeoxyribonuclease V beta subunit [K03582; EC 3.1.11.5]
  recC (JWZ98_12325): exodeoxyribonuclease V gamma subunit [K03583; EC 3.1.11.5]
  recO (JWZ98_16310): DNA repair protein RecO (recombination protein O) [K03584]
  recF (JWZ98_00015): DNA replication and repair protein RecF [K03629]
  recN (JWZ98_14630): DNA repair protein RecN (Recombination protein N) [K03631]
  recG (JWZ98_13435): ATP-dependent DNA helicase RecG [K03655; EC 5.6.2.4]
  uvrD (JWZ98_06595): ATP-dependent DNA helicase UvrD/PcrA/SRS2 [K03657; EC 5.6.2.4]
  JWZ98_00280: primosomal protein N' [K04066; EC 5.6.2.4]
  recJ (JWZ98_09065): single-stranded-DNA-specific exonuclease [K07462; EC 3.1.-.-]
